One subsystem of filtered-Reactions.tbl (DriesClose/Validation-PaRMMoSaHN), a genome-scale metabolic model of an organism or community that the file does not name: 8 reactions and 6 genes.

reaction | equation | compartment | EC | gene rule | PMID
hydrogen-carbonate:L-glutamine amido-ligase (ADP-forming, carbamate-phosphorylating) | H2O + 2 ATP + L-Glutamine + H2CO3 → Phosphate + 2 H+ + 2 ADP + L-Glutamate + Carbamoylphosphate | cytosol | 6.3.5.5, 2.7.2.9 | EABAIN_07310 and EABAIN_08630 | -
Carbamoyl-phosphate:L-aspartate carbamoyltransferase | Carbamoylphosphate + L-Aspartate ⇌ Phosphate + H+ + N-Carbamoyl-L-aspartate | cytosol | 2.1.3.2 | - | -
(S)-Dihydroorotate amidohydrolase | H2O + S-Dihydroorotate ⇌ H+ + N-Carbamoyl-L-aspartate | cytosol | 3.5.2.3 | EABAIN_05725 | -
rxn07456 | 2 ATP + H2CO3 + NH3 → Phosphate + 2 H+ + 2 ADP + Carbamoylphosphate | cytosol | 6.3.5.5, 2.7.2.9 | EABAIN_07310 and EABAIN_08630 | -
(S)-dihydroorotate:quinone oxidoreductase | S-Dihydroorotate + Ubiquinone-8 → Orotate + Ubiquinol-8 | cytosol | 1.3.98.1, 1.3.3.1 | EABAIN_07990 | -
Orotidine-5'-phosphate:diphosphate phospho-alpha-D-ribosyl-transferase | PRPP + Orotate → PPi + H+ + Orotidylic acid | cytosol | 2.4.2.10 | EABAIN_05720 | -
orotidine-5'-phosphate carboxy-lyase (UMP-forming) | H+ + Orotidylic acid → CO2 + UMP | cytosol | 4.1.1.23 | EABAIN_07230 | -
5-fluorouridine monophosphate:diphosphate phospho-alpha-D-ribosyl-transferase | PRPP + 5-FU → PPi + 5-Fluorouridine monophosphate | cytosol | 2.4.2.10 | EABAIN_05720 | -

Genes: EABAIN_07310, EABAIN_08630, EABAIN_07230, EABAIN_05720, EABAIN_05725, EABAIN_07990

Subsystem: UMP biosynthesis I